Cardiolipin Biosynthesis CL(16:0/16:0/22:5(4Z,7Z,10Z,13Z,16Z)/20:5(5Z,8Z,11Z,14Z,17Z)) (SMP0223462)

Organism: Homo sapiens
Category: Metabolite Pathway / Metabolic

Description
Cardiolipin (CL) is an important component of the inner mitochondrial membrane where it constitutes about 20% of the total lipid composition. It is essential for the optimal function of numerous enzymes that are involved in mitochondrial energy metabolism (Wikipedia). Cardiolipin biosynthesis occurs mainly in the mitochondria, but there also exists an alternative synthesis route for CDP-diacylglycerol that takes place in the endoplasmic reticulum. This second route may supplement this pathway. All membrane-localized enzymes are coloured dark green in the image. First, dihydroxyacetone phosphate (or glycerone phosphate) from glycolysis is used by the cytosolic enzyme glycerol-3-phosphate dehydrogenase [NAD(+)] to synthesize sn-glycerol 3-phosphate. Second, the mitochondrial outer membrane enzyme glycerol-3-phosphate acyltransferase esterifies an acyl-group to the sn-1 position of sn-glycerol 3-phosphate to form 1-acyl-sn-glycerol 3-phosphate (lysophosphatidic acid or LPA). Third, the enzyme 1-acyl-sn-glycerol-3-phosphate acyltransferase converts LPA into phosphatidic acid (PA or 1,2-diacyl-sn-glycerol 3-phosphate) by esterifying an acyl-group to the sn-2 position of the glycerol backbone. PA is then transferred to the inner mitochondrial membrane to continue cardiolipin synthesis. Fourth, magnesium-dependent phosphatidate cytidylyltransferase catalyzes the conversion of PA into CDP-diacylglycerol. Fifth, CDP-diacylglycerol--glycerol-3-phosphate 3-phosphatidyltransferase synthesizes phosphatidylglycerophosphate (PGP). Sixth, phosphatidylglycerophosphatase and protein-tyrosine phosphatase dephosphorylates PGP to form phosphatidylglycerol (PG). Last, cardiolipin synthase catalyzes the synthesis of cardiolipin by transferring a phosphatidyl group from a second CDP-diacylglycerol to PG. It requires a divalent metal cation cofactor.

Proteins
Glycerol-3-phosphate dehydrogenase [NAD(+)], cytoplasmic (GPD1, P21695); 1-Acyl-sn-glycerol-3-phosphate acyltransferase epsilon (AGPAT5, Q9NUQ2); Phosphatidate cytidylyltransferase 2 (CDS2, O95674); CDP-diacylglycerol--glycerol-3-phosphate 3-phosphatidyltransferase, mitochondrial (PGS1, Q32NB8); Phosphatidylglycerophosphatase and protein-tyrosine phosphatase 1 (PTPMT1, Q8WUK0); Cardiolipin synthase (CRLS1, Q9UJA2); Glycerol-3-phosphate acyltransferase

Genes in the diagram
GPAM

Metabolites
CDP-DG(14:0/14:0); CDP-DG(16:0/14:0); Coenzyme A; Cytidine monophosphate; Cytidine triphosphate; Dihydroxyacetone phosphate; Glycerol 3-phosphate; Hydrogen Ion; LysoPA(16:0/0:0); NAD; NADH; Oleoyl-CoA; PA(16:0/14:0); PG(16:0/16:0); PGP(16:0/14:0); Phosphate; Pyrophosphate; Tetradecanoyl-CoA ; Water

Reactions among these elements
1. Dihydroxyacetone phosphate + NADH => Glycerol 3-phosphate + NAD; enzyme: Glycerol-3-phosphate dehydrogenase [NAD(+)], cytoplasmic (GPD1)

References
PMID 16678169, PMID 21173190, PMID 22409430, PMID 16460752, PMID 24549054, PMID 7772607, PMID 14702039, PMID 17974005